Reactions with no subsystem in an organism or community that the file does not name (part 1 of 2)
Subsystem of Prevotella ruminicola (ewi-byte/CowmunityModel), a genome-scale metabolic model of an organism or community that the file does not name. It holds 366 reactions and 255 genes.

1. cellulase1
   Cellulose + H2O → Cellodextrin  (extracellular_0)

2. cellulase2
   Cellodextrin → CELB  (extracellular_0)

3. protein breakdown
   hypothetical protein[c0] → 0.249 L-Valine + 0.244 L-Tyrosine + 0.004 L-Tryptophan + 0.175 L-Threonine + 0.612 L-Serine + 0.762 L-Proline + 0.313 L-Phenylalanine + 0.123 L-Methionine + 5.713e-05 L-Lysine + 1.509 L-Leucine + 0.464 L-Isoleucine + 0.091 L-Histidine + 0.044 Glycine + 1.527 L-Glutamine + 0.031 L-Cysteine + 0.414 L-Asparagine + 0.096 L-Arginine + 1.153 L-Alanine  (cytosol_0)

4. biomass
   35.5403 H2O + 0.179456 L-Serine + 0.003096 CoA + 40.1102 ATP + 0.003096 ACP + 0.003096 NAD + DNA replication + 0.003096 Ubiquinone-8 + 0.50987 Glycine + 0.200831 L-Aspartate + 0.015697 dCTP + 0.084104 CTP + 0.076146 L-Cysteine + 0.219088 L-Glutamate + 0.003096 10-Formyltetrahydrofolate + 0.010648 Phosphatidylglycerol dioctadecanoyl + 0.010648 Stearoylcardiolipin (B. subtilis) + 0.003096 NADP + 0.003096 FAD + 0.003096 S-Adenosyl-L-methionine + 0.003096 Putrescine + 0.003096 5-Methyltetrahydrofolate + 0.016344 dATP + 0.154519 L-Phenylalanine + 0.184355 L-Proline + 0.219088 L-Glutamine + 0.200831 L-Asparagine + 0.135407 GTP + 0.427934 L-Alanine + 0.010648 Diisoheptadecanoylphosphatidylglycerol + 0.010648 Isoheptadecanoylcardiolipin (B. subtilis) + 0.010648 Dianteisoheptadecanoylphosphatidylglycerol + 0.010648 Anteisoheptadecanoylcardiolipin (B. subtilis) + 0.010648 phosphatidylethanolamine dioctadecanoyl + 0.003096 Cu2+ + 0.003096 Tetrahydrofolate + 0.246697 L-Arginine + 0.003096 Riboflavin + 0.016344 TTP + 0.015697 dGTP + 0.003096 Fe2+ + 0.120677 L-Tyrosine + 0.127801 L-Methionine + 0.241799 L-Isoleucine + 0.285438 L-Lysine + 0.211073 L-Threonine + 0.090832 UTP + RNA transcription + 0.375389 L-Leucine + Protein biosynthesis + 0.003096 Menaquinone 8 + 0.003096 2-Demethylmenaquinone 8 + 0.047202 L-Tryptophan + 0.079264 L-Histidine + 0.003096 Mg + 0.003096 Pyridoxal phosphate + 0.003096 TPP + 0.003096 Calomide + 0.003096 fe3 + 0.003096 Cl- + 0.352233 L-Valine + 0.010648 Dianteisoheptadecanoylphosphatidylethanolamine + 0.003096 Sulfate + 0.025011 Bactoprenyl diphosphate + 0.025011 Peptidoglycan polymer (n subunits) + 0.010648 Diisoheptadecanoylphosphatidylethanolamine + 0.003096 K+ + 0.003096 GSH + 0.025011 core oligosaccharide lipid A + 0.003096 Spermidine + 0.003096 Heme + 0.003096 Siroheme + 0.003096 Zn2+ + 0.003096 Mn2+ + 0.003096 Ca2+ + 0.003096 Co2+ → 0.484601 PPi + 40 H+ + 40 ADP + 39.9969 Phosphate + 0.003096 apo-ACP + 0.003096 Dimethylbenzimidazole + 0.025011 Peptidoglycan polymer (n-1 subunits) + Biomass + 0.003096 Cobinamide  (cytosol_0)

5. Peptidoglycan subunit synthesis
   Undecaprenyl-diphospho-N-acetylmuramoyl--N-acetylglucosamine-L-ala-D-glu-meso-2-6-diaminopimeloyl-D-ala-D-ala + Peptidoglycan polymer (n-1 subunits) ⇌ Bactoprenyl diphosphate + Peptidoglycan polymer (n subunits)  (cytosol_0)
   Genes: fig|81582.3.peg.1681

6. gly oxideamination
   Glycine + 2 H+ + NADH → Acetate + NAD + NH3  (cytosol_0)

7. O3-Acetyl-L-serine acetate-lyase (adding 3,4-dihydroxypyridin-1-yl), EC 2.5.1.52
   O-Acetyl-L-serine + 3,4-Dihydroxypyridine ⇌ Acetate + 2 H+ + 3-(3,4-Dihydroxypyridin-1-yl)-L-alanine  (cytosol_0)
   Genes: fig|81582.3.peg.376

8. pro_gly oxideamination1
   L-Proline + Glycine + H+ + 2 NADH → 5-Aminopentanoate + Acetate + NH3 + 2 NAD  (cytosol_0)

9. pro_gly oxideamination2
   5-Aminopentanoate + 2 H+ + NADH → Valerate + NH3 + NAD  (cytosol_0)

10. glycine:NAD+ oxidoreductase (deaminating) R00365, EC 1.4.1.1, 1.4.1.10
   H2O + NAD + Glycine ⇌ NADH + NH3 + Glyoxalate + H+  (cytosol_0)

11. Glycodeoxycholate amidohydrolase, EC 3.5.1.24
   H2O + Glycodeoxycholate ⇌ Glycine + Deoxycholate  (cytosol_0)
   Genes: fig|81582.3.peg.894

12. NAD dependent threonine 4 phosphate dehydrogenase
   NAD + Glycine + Tetrahydrofolate ⇌ NADH + CO2 + NH3 + 5-10-Methylenetetrahydrofolate  (cytosol_0)
   Genes: fig|81582.3.peg.404 or fig|81582.3.peg.404

13. ATP pyruvate 2 O phosphotransferase
   NADP + 5-Methyltetrahydrofolate ⇌ NADPH + H+ + 5-10-Methylenetetrahydrofolate  (cytosol_0)
   Genes: fig|81582.3.peg.1646

14. ATP cytidine 5 phosphotransferase
   NAD + 5-Methyltetrahydrofolate ⇌ NADH + H+ + 5-10-Methylenetetrahydrofolate  (cytosol_0)
   Genes: fig|81582.3.peg.803 or fig|81582.3.peg.476

15. 4 phosphonooxythreonine NAD oxidoreductase
   Glycine + H+ + Lipoylprotein → CO2 + S-Aminomethyldihydrolipoylprotein  (cytosol_0)
   Genes: fig|81582.3.peg.404

16. AMP diphosphate phospho D ribosyltransferase
   Tetrahydrofolate + S-Aminomethyldihydrolipoylprotein → NH3 + 5-10-Methylenetetrahydrofolate + Dihydrolipolprotein  (cytosol_0)
   Genes: fig|81582.3.peg.1422

17. beta D Glucose 6 phosphate ketol isomerase
   NAD + Dihydrolipolprotein ⇌ NADH + H+ + Lipoylprotein  (cytosol_0)
   Genes: fig|81582.3.peg.713

18. methionyl_aminopeptidase
   H2O + gly-glu-L ⇌ L-Glutamate + Glycine  (cytosol_0)
   Genes: fig|81582.3.peg.1149 or fig|81582.3.peg.2110

19. ATP:L-glutamate 1-phosphotransferase, EC 2.7.2.13
   ATP + L-Glutamate + H+ ⇌ ADP + L-Glutamyl 1-phosphate  (cytosol_0)
   Genes: fig|81582.3.peg.2353

20. ATP D ribose 5 phosphate diphosphotransferase
   L-Glutamine + D-fructose-6-phosphate ⇌ L-Glutamate + D-Glucosamine phosphate  (cytosol_0)
   Genes: fig|81582.3.peg.1635

21. L Proline NADP 5 oxidoreductase
   NADP + 2 L-Glutamate ⇌ NADPH + 2-Oxoglutarate + L-Glutamine + H+  (cytosol_0)
   Genes: fig|81582.3.peg.557

22. 4-Hydroxy-L-glutamate:2-oxoglutarate aminotransferase, EC 2.6.1.23
   2-Oxoglutarate + 4-Hydroxy-L-glutamate ⇌ L-Glutamate + 4-Hydroxy-2-oxoglutarate  (cytosol_0)
   Genes: fig|81582.3.peg.1709 or fig|81582.3.peg.1812 or fig|81582.3.peg.332 or fig|81582.3.peg.979

23. 10-Formyltetrahydrofolate:L-glutamate ligase (ADP-forming), EC 6.3.2.12, 6.3.2.17
   ATP + L-Glutamate + 10-Formyltetrahydrofolate → ADP + Phosphate + H+ + 10-Formyl-THF-L-glutamate  (cytosol_0)
   Genes: fig|81582.3.peg.1752 and fig|81582.3.peg.1752

24. R07406
   H2O + NADP + L-Glutamate ⇌ NADPH + NH3 + 2-Oxoglutarate + H+  (cytosol_0)
   Genes: fig|81582.3.peg.404

25. methionyl_aminopeptidase
   H2O + ala-L-glu-L ⇌ L-Glutamate + L-Alanine  (cytosol_0)
   Genes: fig|81582.3.peg.1149 or fig|81582.3.peg.2110

26. N-Acetylmuramoyl-Ala amidohydrolase, EC 3.5.1.28
   H2O + N-Acetylmuramoyl-Ala ⇌ L-Alanine + N-Acetyl-D-muramoate  (cytosol_0)

27. aminopeptidase, EC 3.4.13.18
   H2O + ala-L-asp-L ⇌ L-Alanine + L-Aspartate  (cytosol_0)
   Genes: fig|81582.3.peg.2110 or fig|81582.3.peg.1149

28. methionyl_aminopeptidase
   H2O + H+ + met-L-ala-L ⇌ L-Alanine + L-Methionine  (cytosol_0)
   Genes: fig|81582.3.peg.2110 or fig|81582.3.peg.1149

29. aminopeptidase, EC 3.4.13.18
   H2O + Ala-Gln ⇌ L-Alanine + L-Glutamine  (cytosol_0)
   Genes: fig|81582.3.peg.2110 or fig|81582.3.peg.1149

30. aminopeptidase, EC 3.4.13.18
   H2O + L-alanylglycine ⇌ Glycine + L-Alanine  (cytosol_0)
   Genes: fig|81582.3.peg.1149 or fig|81582.3.peg.2110

31. aminopeptidase, EC 3.4.13.18
   H2O + Gly-Met ⇌ Glycine + L-Methionine  (cytosol_0)
   Genes: fig|81582.3.peg.1149 or fig|81582.3.peg.2110

32. aminopeptidase, EC 3.4.13.18
   H2O + gly-asp-L ⇌ Glycine + L-Aspartate  (cytosol_0)
   Genes: fig|81582.3.peg.1149 or fig|81582.3.peg.2110

33. methionyl_aminopeptidase
   H2O + gly-asn-L ⇌ Glycine + L-Asparagine  (cytosol_0)
   Genes: fig|81582.3.peg.1149 or fig|81582.3.peg.2110

34. aminopeptidase, EC 3.4.13.18
   H2O + Gly-Gln ⇌ Glycine + L-Glutamine  (cytosol_0)
   Genes: fig|81582.3.peg.2110 or fig|81582.3.peg.1149

35. Gly-Cys aminopeptidase, EC 3.4.11.2
   H2O + Gly-Cys ⇌ Glycine + L-Cysteine  (cytosol_0)
   Genes: fig|81582.3.peg.2110 or fig|81582.3.peg.1149

36. Gly-Leu aminopeptidase, EC 3.4.11.2
   H2O + Gly-Leu ⇌ Glycine + L-Leucine  (cytosol_0)
   Genes: fig|81582.3.peg.1149 or fig|81582.3.peg.2110

37. Gly-Phe aminopeptidase, EC 3.4.11.2
   H2O + Gly-Phe ⇌ Glycine + L-Phenylalanine  (cytosol_0)
   Genes: fig|81582.3.peg.2110 or fig|81582.3.peg.1149

38. Gly-Try aminopeptidase, EC 3.4.11.2
   H2O + Gly-Tyr ⇌ Glycine + L-Tyrosine  (cytosol_0)
   Genes: fig|81582.3.peg.2110 or fig|81582.3.peg.1149

39. GTP uridine 5 phosphotransferase
   H2O + L-Glutamine → NH3 + L-Glutamate  (cytosol_0)
   Genes: fig|81582.3.peg.803 or fig|81582.3.peg.476

40. aminopeptidase, EC 3.4.13.18
   H2O + Ala-His ⇌ L-Alanine + L-Histidine  (cytosol_0)
   Genes: fig|81582.3.peg.2110 or fig|81582.3.peg.1149

41. methionyl_aminopeptidase
   H2O + ala-L-Thr-L ⇌ L-Alanine + L-Threonine  (cytosol_0)
   Genes: fig|81582.3.peg.1149 or fig|81582.3.peg.2110

42. L-Histidinol:NAD+ oxidoreductase, EC 1.1.1.23
   H2O + 2 NAD + L-Histidinol ⇌ 2 NADH + 3 H+ + L-Histidine  (cytosol_0)
   Genes: fig|81582.3.peg.1737

43. 3 phospho D glyceroyl phosphate alpha D glucose 1 phosphate 6 phosphotransferase
   H2O + D-Glucosamine phosphate → NH3 + D-fructose-6-phosphate  (cytosol_0)
   Genes: fig|81582.3.peg.1968

44. ATP adenosine 5 phosphotransferase
   ATP + D-fructose-6-phosphate ⇌ ADP + H+ + D-fructose-1,6-bisphosphate  (cytosol_0)
   Genes: fig|81582.3.peg.730

45. ATP uridine 5 phosphotransferase
   ADP + D-fructose-6-phosphate ⇌ AMP + 2 H+ + D-fructose-1,6-bisphosphate  (cytosol_0)
   Genes: fig|81582.3.peg.803 or fig|81582.3.peg.476

46. ATP:D-fructose 6-phosphotransferase, EC 2.7.1.1, 2.7.1.4
   beta-D-Glucose 6-phosphate ⇌ D-fructose-6-phosphate  (cytosol_0)
   Genes: fig|81582.3.peg.137 or fig|81582.3.peg.1551

47. beta D fructose 2 6 bisphosphate 2 phosphohydrolase, EC 3.1.3.46
   H2O + D-Fructose 2,6-bisphosphate ⇌ Phosphate + 2 H+ + D-fructose-6-phosphate  (cytosol_0)
   Genes: fig|81582.3.peg.1802 or fig|81582.3.peg.988 or fig|81582.3.peg.989

48. D mannose 6 phosphate aldose ketose isomerase, EC 5.3.1.8
   D-mannose-6-phosphate ⇌ D-fructose-6-phosphate  (cytosol_0)
   Genes: fig|81582.3.peg.1057

49. dTTP cytidine 5 phosphotransferase
   ATP + D-Fructose ⇌ ADP + H+ + D-fructose-6-phosphate  (cytosol_0)
   Genes: fig|81582.3.peg.803

50. FADH2 NAD oxidoreductase
   D-glucose-6-phosphate ⇌ D-fructose-6-phosphate  (cytosol_0)
   Genes: fig|81582.3.peg.656

51. Taurodeoxycholate amidohydrolase, EC 3.5.1.24
   H2O + Taurodeoxycholate ⇌ Taurine + Deoxycholate  (cytosol_0)
   Genes: fig|81582.3.peg.894

52. Phosphatidylserine syntase (n-C12:0), EC 2.7.8.8
   L-Serine + CDP-1,2-didodecanoylglycerol → CMP + 2 H+ + phosphatidylserine didodecanoyl  (cytosol_0)
   Genes: fig|81582.3.peg.946

53. Phosphatidylserine decarboxylase (n-C12:0), EC 4.1.1.65
   2 H+ + phosphatidylserine didodecanoyl ⇌ CO2 + phosphatidylethanolamine didodecanoyl  (cytosol_0)
   Genes: fig|81582.3.peg.945

54. Phosphatidylserine syntase (n-C14:0), EC 2.7.8.8
   L-Serine + CDP-1,2-ditetradecanoylglycerol → CMP + 2 H+ + phosphatidylserine ditetradecanoyl  (cytosol_0)
   Genes: fig|81582.3.peg.946

55. Phosphatidylserine decarboxylase (n-C14:0), EC 4.1.1.65
   2 H+ + phosphatidylserine ditetradecanoyl ⇌ CO2 + phosphatidylethanolamine ditetradecanoyl  (cytosol_0)
   Genes: fig|81582.3.peg.945

56. Phosphatidylserine syntase (n-C14:1), EC 2.7.8.8
   L-Serine + CDP-1,2-ditetradec-7-enoylglycerol → CMP + 2 H+ + phosphatidylserine ditetradec-7-enoyl  (cytosol_0)
   Genes: fig|81582.3.peg.946

57. Phosphatidylserine decarboxylase (n-C14:1), EC 4.1.1.65
   2 H+ + phosphatidylserine ditetradec-7-enoyl ⇌ CO2 + phosphatidylethanolamine ditetradec-7-enoyl  (cytosol_0)
   Genes: fig|81582.3.peg.945

58. Phosphatidylserine syntase (n-C16:0), EC 2.7.8.8
   L-Serine + CDP-1,2-dihexadecanoylglycerol → CMP + 2 H+ + phosphatidylserine dihexadecanoyl  (cytosol_0)
   Genes: fig|81582.3.peg.946

59. Phosphatidylserine decarboxylase (n-C16:0), EC 4.1.1.65
   2 H+ + phosphatidylserine dihexadecanoyl ⇌ CO2 + phosphatidylethanolamine dihexadecanoyl  (cytosol_0)
   Genes: fig|81582.3.peg.945

60. Phosphatidylserine syntase (n-C16:1), EC 2.7.8.8
   L-Serine + CDP-1,2-dihexadec-9-enoylglycerol → CMP + 2 H+ + phosphatidylserine dihexadec-9-enoyl  (cytosol_0)
   Genes: fig|81582.3.peg.946

61. Phosphatidylserine decarboxylase (n-C16:1), EC 4.1.1.65
   2 H+ + phosphatidylserine dihexadec-9-enoyl ⇌ CO2 + phosphatidylethanolamine dihexadec-9enoyl  (cytosol_0)
   Genes: fig|81582.3.peg.945

62. Phosphatidylserine syntase (n-C18:0), EC 2.7.8.8
   L-Serine + CDP-1,2-dioctadecanoylglycerol → CMP + 2 H+ + phosphatidylserine dioctadecanoyl  (cytosol_0)
   Genes: fig|81582.3.peg.946

63. Phosphatidylserine decarboxylase (n-C18:0), EC 4.1.1.65
   2 H+ + phosphatidylserine dioctadecanoyl ⇌ CO2 + phosphatidylethanolamine dioctadecanoyl  (cytosol_0)
   Genes: fig|81582.3.peg.945

64. Phosphatidylserine syntase (n-C18:1), EC 2.7.8.8
   L-Serine + CDP-1,2-dioctadec-11-enoylglycerol → CMP + 2 H+ + phosphatidylserine dioctadec-11-enoyl  (cytosol_0)
   Genes: fig|81582.3.peg.946

65. Phosphatidylserine decarboxylase (n-C18:1), EC 4.1.1.65
   2 H+ + phosphatidylserine dioctadec-11-enoyl ⇌ CO2 + phosphatidylethanolamine dioctadec-11-enoyl  (cytosol_0)
   Genes: fig|81582.3.peg.945

66. isoheptadecanoyl-CDPdiacylglycerol-serine O-phosphatidyltransferase, EC 2.7.8.8
   L-Serine + CDP-1,2-diisoheptadecanoylglycerol → CMP + 2 H+ + Diisoheptadecanoylphosphatidylserine  (cytosol_0)
   Genes: fig|81582.3.peg.946

67. isoheptadecanoyl-phosphatidylserine decarboxylase, EC 4.1.1.65
   2 H+ + Diisoheptadecanoylphosphatidylserine ⇌ CO2 + Diisoheptadecanoylphosphatidylethanolamine  (cytosol_0)
   Genes: fig|81582.3.peg.945

68. anteisoheptadecanoyl-CDPdiacylglycerol-serine O-phosphatidyltransferase, EC 2.7.8.8
   L-Serine + CDP-1,2-dianteisoheptadecanoylglycerol → CMP + 2 H+ + Dianteisoheptadecanoylphosphatidylserine  (cytosol_0)
   Genes: fig|81582.3.peg.946

69. anteisoheptadecanoyl-phosphatidylserine decarboxylase, EC 4.1.1.65
   2 H+ + Dianteisoheptadecanoylphosphatidylserine ⇌ CO2 + Dianteisoheptadecanoylphosphatidylethanolamine  (cytosol_0)
   Genes: fig|81582.3.peg.945

70. isotetradecanoyl-CDPdiacylglycerol-serine O-phosphatidyltransferase, EC 2.7.8.8
   L-Serine + CDP-1,2-diisotetradecanoylglycerol → CMP + 2 H+ + Diisotetradecanoylphosphatidylserine  (cytosol_0)
   Genes: fig|81582.3.peg.946

71. isotetradecanoyl-phosphatidylserine decarboxylase, EC 4.1.1.65
   2 H+ + Diisotetradecanoylphosphatidylserine ⇌ CO2 + Diisotetradecanoylphosphatidylethanolamine  (cytosol_0)
   Genes: fig|81582.3.peg.945

72. isopentadecanoyl-CDPdiacylglycerol-serine O-phosphatidyltransferase, EC 2.7.8.8
   L-Serine + CDP-1,2-diisopentadecanoylglycerol → CMP + 2 H+ + Diisopentadecanoylphosphatidylserine  (cytosol_0)
   Genes: fig|81582.3.peg.946

73. isopentadecanoyl-phosphatidylserine decarboxylase, EC 4.1.1.65
   2 H+ + Diisopentadecanoylphosphatidylserine ⇌ CO2 + Diisopentadecanoylphosphatidylethanolamine  (cytosol_0)
   Genes: fig|81582.3.peg.945

74. anteisopentadecanoyl-CDPdiacylglycerol-serine O-phosphatidyltransferase, EC 2.7.8.8
   L-Serine + CDP-1,2-dianteisopentadecanoylglycerol → CMP + 2 H+ + Dianteisopentadecanoylphosphatidylserine  (cytosol_0)
   Genes: fig|81582.3.peg.946

75. anteisopentadecanoyl-phosphatidylserine decarboxylase, EC 4.1.1.65
   2 H+ + Dianteisopentadecanoylphosphatidylserine ⇌ CO2 + Dianteisopentadecanoylphosphatidylethanolamine  (cytosol_0)
   Genes: fig|81582.3.peg.945

76. isohexadecanoyl-CDPdiacylglycerol-serine O-phosphatidyltransferase, EC 2.7.8.8
   L-Serine + CDP-1,2-diisohexadecanoylglycerol → CMP + 2 H+ + Diisohexadecanoylphosphatidylserine  (cytosol_0)
   Genes: fig|81582.3.peg.946

77. isohexadecanoyl-phosphatidylserine decarboxylase, EC 4.1.1.65
   2 H+ + Diisohexadecanoylphosphatidylserine ⇌ CO2 + Diisohexadecanoylphosphatidylethanolamine  (cytosol_0)
   Genes: fig|81582.3.peg.945

78. 1,4-beta-D-Glucan glucohydrolase
   Cellodextrin + H2O → D-Glucose + CELB  (cytosol_0)

79. D-Glucose-1-phosphate:D-glucose-1-phosphate 6-phosphotransferase, EC 2.7.1.41
   2 H+ + 2 Glucose-1-phosphate ⇌ D-Glucose + D-glucose-1,6-biphosphate  (cytosol_0)
   Genes: fig|81582.3.peg.518 or fig|81582.3.peg.1845

80. L Glutamate NADP oxidoreductase transaminating
   2 H+ + 2 Glucose-1-phosphate ⇌ D-Glucose + alpha-D-glucose-1,6-biphosphate  (cytosol_0)
   Genes: fig|81582.3.peg.484 and fig|81582.3.peg.485

81. Lactose galactohydrolase, EC 3.2.1.108, 3.2.1.23
   H2O + LACT ⇌ D-Glucose + Galactose  (cytosol_0)
   Genes: (fig|81582.3.peg.1389 or fig|81582.3.peg.316 or fig|81582.3.peg.680 or fig|81582.3.peg.2183 or fig|81582.3.peg.2411 or fig|81582.3.peg.2418 or fig|81582.3.peg.975 or fig|81582.3.peg.971 or fig|81582.3.peg.1556 or fig|81582.3.peg.703) or (fig|81582.3.peg.703 or fig|81582.3.peg.1556 or fig|81582.3.peg.975 or fig|81582.3.peg.971 or fig|81582.3.peg.2418 or fig|81582.3.peg.2411 or fig|81582.3.peg.2183 or fig|81582.3.peg.316 or fig|81582.3.peg.1389 or fig|81582.3.peg.680)

82. dCTP uridine 5 phosphotransferase
   D-Glucose ⇌ D-Fructose  (cytosol_0)
   Genes: fig|81582.3.peg.803

83. Cyanoglycoside glucohydrolase, EC 3.2.1.21
   H2O + Cyanoglycoside ⇌ D-Glucose + Cyanohydrin  (cytosol_0)
   Genes: fig|81582.3.peg.539

84. Amylomaltase (maltohexaose), EC 2.4.1.25
   Maltose + Maltohexaose ⇌ D-Glucose + Maltoheptaose  (cytosol_0)
   Genes: fig|81582.3.peg.111 or fig|81582.3.peg.2218

85. beta-glucosidase (methyl-alpha-D-glucoside), EC 3.2.1.21
   H2O + alpha-Methyl-D-glucoside ⇌ D-Glucose + Methanol  (cytosol_0)
   Genes: fig|81582.3.peg.98 or fig|81582.3.peg.106 or fig|81582.3.peg.142 or fig|81582.3.peg.1386 or fig|81582.3.peg.1521 or fig|81582.3.peg.2194 or fig|81582.3.peg.681 or fig|81582.3.peg.1107

86. beta-glucosidase, EC 3.2.1.21
   H2O + beta-Methylglucoside ⇌ D-Glucose + Methanol  (cytosol_0)
   Genes: fig|81582.3.peg.98 or fig|81582.3.peg.106 or fig|81582.3.peg.142 or fig|81582.3.peg.1521 or fig|81582.3.peg.1386 or fig|81582.3.peg.1107 or fig|81582.3.peg.2194 or fig|81582.3.peg.681

87. Gal beta1 3GalNAc beta1 4Gal beta1 4Glc beta1 1Cer galactohydrolase, EC 3.2.1.23
   H2O + GA1 ⇌ Galactose + GA2  (cytosol_0)
   Genes: fig|81582.3.peg.680 or fig|81582.3.peg.316 or fig|81582.3.peg.1389 or fig|81582.3.peg.975 or fig|81582.3.peg.971 or fig|81582.3.peg.2418 or fig|81582.3.peg.2411 or fig|81582.3.peg.2183 or fig|81582.3.peg.703 or fig|81582.3.peg.1556

88. rxn06752, EC 3.2.1.18
   H2O + GM2 ⇌ Neu5Ac + GA2  (cytosol_0)
   Genes: fig|81582.3.peg.1107 or fig|81582.3.peg.2194 or fig|81582.3.peg.681 or fig|81582.3.peg.1386 or fig|81582.3.peg.1521 or fig|81582.3.peg.142 or fig|81582.3.peg.106 or fig|81582.3.peg.98

89. Acylneuraminyl hydrolase, EC 3.2.1.18
   Neu5Ac + GT1b ⇌ H2O + GQ1  (cytosol_0)
   Genes: fig|81582.3.peg.98 or fig|81582.3.peg.106 or fig|81582.3.peg.142 or fig|81582.3.peg.2194 or fig|81582.3.peg.681 or fig|81582.3.peg.1107 or fig|81582.3.peg.1521 or fig|81582.3.peg.1386

90. rxn03467, EC 3.2.1.18
   H2O + GT1b ⇌ Neu5Ac + GD1b  (cytosol_0)
   Genes: fig|81582.3.peg.106 or fig|81582.3.peg.98 or fig|81582.3.peg.142 or fig|81582.3.peg.1521 or fig|81582.3.peg.1386 or fig|81582.3.peg.2194 or fig|81582.3.peg.681 or fig|81582.3.peg.1107

91. rxn06394, EC 3.2.1.18
   Neu5Ac + LacCer ⇌ H2O + GM3  (cytosol_0)
   Genes: fig|81582.3.peg.1386 or fig|81582.3.peg.1521 or fig|81582.3.peg.1107 or fig|81582.3.peg.2194 or fig|81582.3.peg.681 or fig|81582.3.peg.98 or fig|81582.3.peg.106 or fig|81582.3.peg.142

92. rxn06760, EC 3.2.1.18
   Neu5Ac + GM1 ⇌ H2O + GD1a  (cytosol_0)
   Genes: fig|81582.3.peg.1386 or fig|81582.3.peg.1521 or fig|81582.3.peg.681 or fig|81582.3.peg.2194 or fig|81582.3.peg.1107 or fig|81582.3.peg.106 or fig|81582.3.peg.98 or fig|81582.3.peg.142

93. cellobiose hydrolysis
   CELB + H2O → 2 D-Glucose  (cytosol_0)

94. cellobiose phosphorylase
   CELB + Phosphate → D-Glucose + Glucose-1-phosphate  (cytosol_0)

95. sn Glycerol 3 phosphate NADP 2 oxidoreductase
   Glucose-1-phosphate ⇌ D-glucose-6-phosphate  (cytosol_0)
   Genes: fig|81582.3.peg.714 or fig|81582.3.peg.714

96. myo Inositol 1 phosphate synthase
   Inositol 1-phosphate ⇌ D-glucose-6-phosphate  (cytosol_0)
   Genes: fig|81582.3.peg.692

97. 5 10 Methenyltetrahydrofolate 5 hydrolase decyclizing
   D-glucose-6-phosphate ⇌ beta-D-Glucose 6-phosphate  (cytosol_0)
   Genes: fig|81582.3.peg.324 and fig|81582.3.peg.324

98. 1 4 alpha glucan branching enzyme
   Phosphate + Glycogen ⇌ Glucose-1-phosphate + glycogen(n-1)  (cytosol_0)
   Genes: fig|81582.3.peg.1633

99. ATP AMP phosphotransferase
   H2O + H+ + dCMP → NH3 + dUMP  (cytosol_0)
   Genes: fig|81582.3.peg.1089

100. R04916
   2 H2O + dCTP ⇌ PPi + NH3 + H+ + dUMP  (cytosol_0)
   Genes: fig|81582.3.peg.635

101. Adenosine 3 5 bisphosphate 3 phosphohydrolase, EC 3.1.3.7
   H2O + Adenosine 3-5-bisphosphate → Phosphate + AMP  (cytosol_0)
   Genes: unknown gene

102. ATP pyruvate phosphate phosphotransferase
   GTP + Cytidine ⇌ GDP + CMP + H+  (cytosol_0)
   Genes: fig|81582.3.peg.2170

103. L Glutamate NADP oxidoreductase deaminating
   GTP + Uridine ⇌ GDP + H+ + UMP  (cytosol_0)
   Genes: fig|81582.3.peg.1139 or fig|81582.3.peg.2067

104. R04326
   Uridine + dCTP ⇌ H+ + UMP + dCDP  (cytosol_0)
   Genes: fig|81582.3.peg.1044

105. R05221
   dATP + Uridine ⇌ H+ + UMP + dADP  (cytosol_0)
   Genes: fig|81582.3.peg.1578 or fig|81582.3.peg.1743

106. dCTP aminohydrolase dUMP forming
   ITP + Uridine ⇌ H+ + IDP + UMP  (cytosol_0)
   Genes: fig|81582.3.peg.1912

107. ATP dCMP phosphotransferase
   ITP + Cytidine ⇌ CMP + H+ + IDP  (cytosol_0)
   Genes: fig|81582.3.peg.833 or fig|81582.3.peg.2055 or fig|81582.3.peg.422

108. ATP R glycerate 2 phosphotransferase
   Uridine + TTP ⇌ H+ + UMP + dTDP  (cytosol_0)
   Genes: fig|81582.3.peg.181

109. fumarate reductase complex ie FRD involved in anaerobic respiration repressed in aerobic respiration
   ATP + Uridine ⇌ ADP + H+ + UMP  (cytosol_0)
   Genes: fig|81582.3.peg.1419 or (fig|81582.3.peg.1418 and fig|81582.3.peg.1419)

110. Guanylate_kinase
   dGTP + Uridine ⇌ H+ + UMP + dGDP  (cytosol_0)
   Genes: fig|81582.3.peg.1485

111. teichuronic acid (n=45), unlinked, GalNAc-GlcA repeated
   45 UDPglucuronate + 45 UDP-N-acetyl-D-galactosamine ⇌ 45 UDP + 45 UMP + teichuronic acid (GlcA + GalNac, 45 repeating unit)  (cytosol_0)
   Genes: unknown genes and fig|81582.3.peg.849

112. dihydrolipoylprotein NAD oxidoreductase
   dGTP + Cytidine ⇌ CMP + H+ + dGDP  (cytosol_0)
   Genes: fig|81582.3.peg.1045 or (unknown gene and fig|81582.3.peg.1048) or (fig|81582.3.peg.1048 and fig|81582.3.peg.1046 and fig|81582.3.peg.1047)

113. NAD kinase (dTTP), EC 2.7.1.23
   NAD + TTP ⇌ NADP + H+ + dTDP  (cytosol_0)
   Genes: fig|81582.3.peg.1005

114. alpha D Glucose 6 phosphate ketol isomerase
   H+ + dATP + GMP ⇌ GDP + dADP  (cytosol_0)
   Genes: fig|81582.3.peg.713

115. R04917
   dATP + Cytidine ⇌ CMP + H+ + dADP  (cytosol_0)
   Genes: fig|81582.3.peg.635

116. 2 Acetolactate methylmutase
   dCTP + Cytidine ⇌ CMP + H+ + dCDP  (cytosol_0)
   Genes: fig|81582.3.peg.310

117. 10 Formyltetrahydrofolate 5 phosphoribosylglycinamide formyltransferase
   ATP + H+ + dCMP ⇌ ADP + dCDP  (cytosol_0)
   Genes: fig|81582.3.peg.1044 or fig|81582.3.peg.1044

118. D glucose aldose ketose isomerase
   ALCTT ⇌ 2-Oxo-3-hydroxyisovalerate  (cytosol_0)
   Genes: fig|81582.3.peg.2226 or fig|81582.3.peg.713

119. glycine_synthase
   NADP + 2,3-Dihydroxy-isovalerate ⇌ NADPH + H+ + 2-Oxo-3-hydroxyisovalerate  (cytosol_0)
   Genes: fig|81582.3.peg.1044

120. ATP GMP phosphotransferase
   ATP + Adenosyl cobinamide ⇌ ADP + H+ + Adenosyl cobinamide phosphate  (cytosol_0)
   Genes: fig|81582.3.peg.1485 or fig|81582.3.peg.1485

121. alpha D Glucose 1 phosphate 1 6 phosphomutase
   GTP + Adenosyl cobinamide ⇌ GDP + H+ + Adenosyl cobinamide phosphate  (cytosol_0)
   Genes: fig|81582.3.peg.1951 or fig|81582.3.peg.712

122. Succinate acceptor oxidoreductase
   Phosphate + Adenosine ⇌ Adenine + Ribose 1-phosphate  (cytosol_0)
   Genes: unknown gene and fig|81582.3.peg.1418 and fig|81582.3.peg.1419

123. D glucose 6 phosphate aldose ketose isomerase
   PRPP + Adenine → PPi + AMP + H+  (cytosol_0)
   Genes: fig|81582.3.peg.713

124. dTTP uridine 5 phosphotransferase
   Ribose 1-phosphate ⇌ ribose-5-phosphate  (cytosol_0)
   Genes: fig|81582.3.peg.803

125. L Glutamine amidohydrolase
   ATP + ribose-5-phosphate ⇌ AMP + H+ + PRPP  (cytosol_0)
   Genes: fig|81582.3.peg.1956

126. ATP:D-ribose-5-phosphate 1-phosphotransferase, EC 2.7.1.18
   ATP + H+ + ribose-5-phosphate ⇌ ADP + Ribose 1,5-bisphosphate  (cytosol_0)
   Genes: fig|81582.3.peg.965

127. UTP cytidine 5 phosphotransferase
   NADH + FAD + 2 H+ ⇌ NAD + FADH2  (cytosol_0)
   Genes: fig|81582.3.peg.803 or fig|81582.3.peg.476

128. GTP cytidine 5 phosphotransferase
   2-Phospho-D-glycerate ⇌ 3-Phosphoglycerate  (cytosol_0)
   Genes: fig|81582.3.peg.803 or fig|81582.3.peg.476

129. D Ribose 1 5 phosphomutase
   ATP + 3-Phosphoglycerate ⇌ ADP + 1,3-Bisphospho-D-glycerate  (cytosol_0)
   Genes: fig|81582.3.peg.712

130. ADP D fructose 6 phosphate 1 phosphotransferase
   ATP + Glycerate ⇌ ADP + H+ + 3-Phosphoglycerate  (cytosol_0)
   Genes: fig|81582.3.peg.1541

131. D glucosamine 6 phosphate aminohydrolase ketol isomerizing
   ATP + Cytidine ⇌ ADP + CMP + H+  (cytosol_0)
   Genes: fig|81582.3.peg.1332 or fig|81582.3.peg.461

132. sn Glycerol 3 phosphate NAD 2 oxidoreductase
   NAD + 4-(Phosphonooxy)-threonine ⇌ NADH + H+ + 2-Amino-3-oxo-4-phosphonooxybutyrate  (cytosol_0)
   Genes: fig|81582.3.peg.714 or fig|81582.3.peg.714

133. Adenosine phosphate alpha D ribosyltransferase
   H+ + 2-Amino-3-oxo-4-phosphonooxybutyrate → CO2 + 3-Amino-2-oxopropyl phosphate  (cytosol_0)
   Genes: fig|81582.3.peg.2396 or fig|81582.3.peg.1671

134. 2 3 Dihydroxy 3 methylbutanoate NADP oxidoreductase isomerizing
   NAD + 4-(Phosphonooxy)-threonine ⇌ NADH + CO2 + 3-Amino-2-oxopropyl phosphate  (cytosol_0)
   Genes: fig|81582.3.peg.310 or fig|81582.3.peg.310

135. 2-Methyl-3-oxopropanoate:NAD+ oxidoreductase (CoA-propanoylating), EC 1.2.1.27
   NAD + CoA + 3-Oxo-2-methylpropanoate → NADH + CO2 + Propionyl-CoA  (cytosol_0)

136. D Glucose 1 phosphate D glucose 1 phosphate 6 phosphotransferase
   ATP + AMP + H+ ⇌ 2 ADP  (cytosol_0)
   Genes: fig|81582.3.peg.518 or fig|81582.3.peg.1845

137. ITP uridine 5 phosphotransferase
   H2O + NAD + 5-(2'-Formylethyl)-4,6-dihydroxypicolinate ⇌ NADH + 2 H+ + 5-(2'-Carboxyethyl)-4,6-dihydroxypicolinate  (cytosol_0)
   Genes: fig|81582.3.peg.803 or fig|81582.3.peg.476

138. R06558
   H2O + NADP + 5-(2'-Formylethyl)-4,6-dihydroxypicolinate ⇌ NADPH + 2 H+ + 5-(2'-Carboxyethyl)-4,6-dihydroxypicolinate  (cytosol_0)
   Genes: fig|81582.3.peg.1578 or fig|81582.3.peg.1743

139. Biotin-amide amidohydrolase, EC 3.5.1.12
   H2O + Biotin amide ⇌ NH3 + BIOT  (cytosol_0)
   Genes: fig|81582.3.peg.10

140. D ribose aldose ketose isomerase, EC 5.3.1.20
   D-Ribose ⇌ D-Ribulose  (cytosol_0)
   Genes: fig|81582.3.peg.2279

141. 2 dehydropantoate formaldehyde lyase 3 methyl 2 oxobutanoate forming, EC 2.1.2.11, 4.1.2.12
   2-Dehydropantoate ⇌ Formaldehyde + 3-Methyl-2-oxobutanoate  (cytosol_0)
   Genes: fig|81582.3.peg.992 or fig|81582.3.peg.763

142. formaldehyde:NAD+ oxidoreductase (mycothiol-formylating), EC 1.2.1.-, 1.2.1.66
   NAD + Formaldehyde + Mycothiol ⇌ NADH + H+ + S-Formylmycothiol  (cytosol_0)
   Genes: fig|81582.3.peg.635

143. L Proline NAD 5 oxidoreductase
   NADPH + H+ + ALCTT ⇌ NADP + 2,3-Dihydroxy-isovalerate  (cytosol_0)
   Genes: fig|81582.3.peg.557

144. ATP 3 phospho D glycerate 1 phosphotransferase
   2 H+ + Tetrahydrofolate + N-Formyl-GAR ⇌ H2O + 5-10-Methenyltetrahydrofolate + GAR  (cytosol_0)
   Genes: fig|81582.3.peg.2353

145. dCTP cytidine 5 phosphotransferase
   H2O + 5-10-Methenyltetrahydrofolate ⇌ H+ + 10-Formyltetrahydrofolate  (cytosol_0)
   Genes: fig|81582.3.peg.803

146. Acetyl-CoA:maltose O-acetyltransferase, EC 2.3.1.79
   Acetyl-CoA + Maltose → CoA + Acetyl-maltose  (cytosol_0)
   Genes: fig|81582.3.peg.2164

147. dCMP_aminohydrolase
   UTP + Cytidine ⇌ UDP + CMP + H+  (cytosol_0)
   Genes: fig|81582.3.peg.2483

148. Dihydrolipoamide:NAD+ oxidoreductase, EC 1.8.1.4
   NAD + Dihydrolipoamide ⇌ NADH + H+ + Lipoamide  (cytosol_0)
   Genes: fig|81582.3.peg.1045

149. Formate:dihydrofolate ligase (ADP-forming), EC 6.3.4.17
   ATP + Formate + Dihydrofolate ⇌ ADP + Phosphate + 10-Formyldihydrofolate  (cytosol_0)
   Genes: fig|81582.3.peg.2352

150. (1R,2S)-1-Hydroxypropane-1,2,3-tricarboxylate 1-epimerase, EC 5.1.2.6
   D-threo-Isocitric acid ⇌ D-erythro-Isocitric acid  (cytosol_0)
   Genes: fig|81582.3.peg.2335

151. cyclic 2,3-diphosphoglycerate synthase, EC 4.6.1.-
   ATP + DPG ⇌ ADP + Phosphate + H+ + cDPG  (cytosol_0)
   Genes: fig|81582.3.peg.1618

152. alpha-D-Hexose 1-phosphate 1,6-phosphomutase, EC 5.4.2.2
   alpha-D-Hexose 1-phosphate ⇌ alpha-D-Hexose 6-phosphate  (cytosol_0)
   Genes: fig|81582.3.peg.712

153. Lysolecithin 2,3-acylmutase, EC 5.4.1.1
   3-Lysolecithin ⇌ 2-Lysolecithin  (cytosol_0)
   Genes: fig|81582.3.peg.2464

154. N-Methylhexanamide amidohydrolase, EC 3.5.1.39
   H2O + N-Methylhexanamide ⇌ Methanamine + Hexanoate  (cytosol_0)
   Genes: fig|81582.3.peg.2108

155. rxn02687, EC 1.1.1.379, 1.2.1.-
   NAD + (R)-Mandelate ⇌ NADH + H+ + Benzoylformate  (cytosol_0)
   Genes: fig|81582.3.peg.635

156. Glycyrrhizinate glucuronosylhydrolase, EC 3.2.1.128
   H2O + Glycyrrhizin ⇌ Enoxolone + 1,2-beta-D-Glucuronosyl-D-glucuronate  (cytosol_0)
   Genes: fig|81582.3.peg.679

157. rxn02846
   3-Phosphonopyruvate ⇌ Phosphonoalanine  (cytosol_0)

158. rxn02960
   CO2 + Ciliatine ⇌ 2 H+ + Phosphonoalanine  (cytosol_0)

159. N-Benzoyl-D-arginine-4-nitroanilide amidohydrolase, EC 3.5.1.72
   H2O + Bz-Arg-p-nitroanilide ⇌ H+ + p-Nitroaniline + N-Benzoyl-D-arginine  (cytosol_0)

160. O-Succinylbenzoyl-CoA 1,4-dihydroxy-2-naphthoate-lyase, EC 4.1.3.36
   Succinylbenzoyl-CoA → CoA + 1-4-Dihydroxy-2-naphthoate  (cytosol_0)
   Genes: fig|81582.3.peg.723

161. 3-Phospho-D-erythronate hydro-lyase, EC 4.2.1.11
   3-Phospho-D-erythronate ⇌ H2O + Phosphoenol-4-deoxy-3-tetrulosonate  (cytosol_0)
   Genes: fig|81582.3.peg.724

162. S-Methyl-3-phospho-1-thio-D-glycerate phosphohydrolase, EC 3.1.3.14
   H2O + S-Methyl-3-phospho-1-thio-D-glycerate ⇌ Phosphate + H+ + S-Methyl-1-thio-D-glycerate  (cytosol_0)
   Genes: fig|81582.3.peg.2217

163. 2 3 Dihydroxy 3 methylbutanoate NADP oxidoreductase isomerizing
   ATP + H+ + GMP ⇌ ADP + GDP  (cytosol_0)
   Genes: fig|81582.3.peg.310 or fig|81582.3.peg.310

164. dTDP 4 oxo 2 6 dideoxy D glucose 5 epimerase, EC 5.1.3.-
   dTDP-4-oxo-2,6-dideoxy-alpha-D-glucose ⇌ dTDP-4-oxo-2,6-dideoxy-L-glucose  (cytosol_0)
   Genes: fig|81582.3.peg.1903

165. Biuret amidohydrolase, EC 3.5.1.84
   H2O + H+ + Biuret ⇌ CO2 + NH3 + Urea  (cytosol_0)
   Genes: fig|81582.3.peg.248

166. trans-hexaprenyltranstransferase, EC 2.5.1.-, 2.5.1.30
   Isopentenyldiphosphate + all-trans-Hexaprenyl diphosphate → PPi + H+ + all-trans-Heptaprenyl diphosphate  (cytosol_0)
   Genes: unknown gene

167. rxn12008, EC 2.5.1.-
   Isopentenyldiphosphate + all-trans-Heptaprenyl diphosphate → PPi + H+ + Farnesylfarnesylgeraniol  (cytosol_0)
   Genes: unknown gene

168. rxn04132
   H2O + 5-Hydroxyisourate → CO2 + H+ + (R)-Allantoin  (cytosol_0)
   Genes: unknown gene

169. rxn04133
   H2O + 5-Hydroxyisourate → CO2 + H+ + Allantoin  (cytosol_0)
   Genes: unknown gene

170. FACOAL140(ISO), EC 6.2.1.3
   ATP + CoA + fa1 → PPi + AMP + fa1coa  (cytosol_0)
   Genes: fig|81582.3.peg.367 or fig|81582.3.peg.972 or fig|81582.3.peg.495 or fig|81582.3.peg.1810 or fig|81582.3.peg.2021 or fig|81582.3.peg.1809

171. 12-methyl-tridecanoyl-ACP:[acyl-carrier-protein] transferase, EC 2.3.1.0
   CoA + 2 H+ + 12-methyl-tridecanoyl-ACP ⇌ fa1coa + ACP  (cytosol_0)
   Genes: fig|81582.3.peg.1637

172. 2-methylbutanoyl-CoA:[acyl-carrier-protein] transferase, EC 2.3.1.0
   2-Methylbutyryl-CoA + ACP ⇌ CoA + H+ + 2-methylbutyryl-ACP  (cytosol_0)
   Genes: fig|81582.3.peg.1637

173. 4-methyl-3-oxo-hexanoyl-ACP:malonyl-[acyl-carrier-protein] C-acyltransferase (decarboxylating), EC 2.3.1.0
   Malonyl-acyl-carrierprotein- + 2-methylbutyryl-ACP → CO2 + ACP + 4-methyl-3-oxo-hexanoyl-ACP  (cytosol_0)
   Genes: (fig|81582.3.peg.567 or fig|81582.3.peg.2024 or fig|81582.3.peg.2019) and fig|81582.3.peg.1462

174. 3-methylbutanoyl-CoA:[acyl-carrier-protein] transferase, EC 2.3.1.0
   Isovaleryl-CoA + ACP ⇌ CoA + H+ + isovaleryl-ACP  (cytosol_0)
   Genes: fig|81582.3.peg.1637

175. 3-methylbutanoyl-ACP:malonyl-[acyl-carrier-protein] C-acyltransferase (decarboxylating), EC 2.3.1.0
   Malonyl-acyl-carrierprotein- + isovaleryl-ACP → CO2 + ACP + 5-methyl-3-oxo-hexanoyl-ACP  (cytosol_0)
   Genes: (fig|81582.3.peg.2024 or fig|81582.3.peg.2019 or fig|81582.3.peg.567) and fig|81582.3.peg.1462

176. 2-methylpropionyl-CoA:[acyl-carrier-protein] transferase, EC 2.3.1.0
   Isobutyryl-CoA + ACP ⇌ CoA + H+ + isobutyryl-ACP  (cytosol_0)
   Genes: fig|81582.3.peg.1637

177. 2-methylpropionyl-ACP:malonyl-[acyl-carrier-protein] C-acyltransferase (decarboxylating), EC 2.3.1.0
   Malonyl-acyl-carrierprotein- + isobutyryl-ACP → CO2 + ACP + 4-methyl-3-oxo-pentanoyl-ACP  (cytosol_0)
   Genes: fig|81582.3.peg.1462 and (fig|81582.3.peg.567 or fig|81582.3.peg.2019 or fig|81582.3.peg.2024)

178. 12-methyl-tetra-decanoyl-ACP:[acyl-carrier-protein] transferase, EC 2.3.1.0
   CoA + 2 H+ + 12-methyl-tetra-decanoyl-ACP ⇌ fa4coa + ACP  (cytosol_0)
   Genes: fig|81582.3.peg.1637

179. 14-methyl-hexa-decanoyl-ACP:[acyl-carrier-protein] transferase, EC 2.3.1.0
   CoA + 2 H+ + 14-methyl-hexa-decanoyl-ACP ⇌ fa12coa + ACP  (cytosol_0)
   Genes: fig|81582.3.peg.1637

180. anteisoheptadecanoyl-glycerol-3-phosphate O-acyltransferase, EC 2.3.1.15
   Glycerol-3-phosphate + fa12coa → CoA + 1-anteisoheptadecanoyl-sn-glycerol 3-phosphate  (cytosol_0)
   Genes: unknown gene

181. anteisoheptadecanoyl-1-acylglycerol-3-phosphate O-acyltransferase, EC 2.3.1.51
   fa12coa + 1-anteisoheptadecanoyl-sn-glycerol 3-phosphate → CoA + H+ + 1,2-dianteisoheptadecanoyl-sn-glycerol 3-phosphate  (cytosol_0)
   Genes: unknown gene

182. anteisoheptadecanoyl-phosphatidate cytidylyltransferase, EC 2.7.7.41
   CTP + 1,2-dianteisoheptadecanoyl-sn-glycerol 3-phosphate ⇌ PPi + H+ + CDP-1,2-dianteisoheptadecanoylglycerol  (cytosol_0)
   Genes: fig|81582.3.peg.640

183. anteisoheptadecanoyl-CDPdiacylglycerol:sn-glycerol-3-phosphate 3-phosphatidyltransferase, EC 2.7.8.5
   Glycerol-3-phosphate + CDP-1,2-dianteisoheptadecanoylglycerol → CMP + Dianteisoheptadecanoylphosphatidylglycerophosphate  (cytosol_0)
   Genes: unknown gene

184. anteisoheptadecanoyl-Phosphatidylglycerophosphate phosphohydrolase, EC 3.1.3.27
   H2O + Dianteisoheptadecanoylphosphatidylglycerophosphate → Phosphate + H+ + Dianteisoheptadecanoylphosphatidylglycerol  (cytosol_0)
   Genes: fig|81582.3.peg.697

185. anteisoheptadecanoyl-cardiolipin synthase
   2 Dianteisoheptadecanoylphosphatidylglycerol ⇌ Glycerol + Anteisoheptadecanoylcardiolipin (B. subtilis)  (cytosol_0)
   Genes: fig|81582.3.peg.1022 or fig|81582.3.peg.2347

186. Glycerophosphodiester phosphodiesterase (Glycerophosphoglycerol), EC 3.1.4.46
   H+ + Glycerol-3-phosphate + Glycerol → H2O + Glycerophosphoglycerol  (cytosol_0)
   Genes: unknown gene

187. Lysophospholipase L2 (2-acylglycerophosphoglycerol, n-C18:0), EC 3.1.1.5
   H+ + ocdca + Glycerophosphoglycerol → H2O + 2-Acyl-sn-glycero-3-phosphoglycerol octadecanoyl  (cytosol_0)
   Genes: unknown gene

188. Phospholipase A1 (phosphatidylglycerol, n-C18:0) (periplasm), EC 3.1.1.32
   H+ + ocdca + 2-Acyl-sn-glycero-3-phosphoglycerol octadecanoyl → H2O + Phosphatidylglycerol dioctadecanoyl  (cytosol_0)
   Genes: unknown gene

189. stearoyl-cardiolipin synthase
   2 Phosphatidylglycerol dioctadecanoyl ⇌ Glycerol + Stearoylcardiolipin (B. subtilis)  (cytosol_0)
   Genes: fig|81582.3.peg.2347 or fig|81582.3.peg.1022

190. palmitoyl-cardiolipin synthase
   2 Phosphatidylglycerol dihexadecanoyl ⇌ Glycerol + Palmitoylcardiolipin (B. subtilis)  (cytosol_0)
   Genes: fig|81582.3.peg.1022 or fig|81582.3.peg.2347

191. myristoyl-cardiolipin synthase
   2 Phosphatidylglycerol ditetradecanoyl ⇌ Glycerol + Myristoylcardiolipin (B. subtilis)  (cytosol_0)
   Genes: fig|81582.3.peg.2347 or fig|81582.3.peg.1022

192. isoheptadecanoyl-cardiolipin synthase
   2 Diisoheptadecanoylphosphatidylglycerol ⇌ Glycerol + Isoheptadecanoylcardiolipin (B. subtilis)  (cytosol_0)
   Genes: fig|81582.3.peg.2347 or fig|81582.3.peg.1022

193. isotetradecanoyl-cardiolipin synthase
   2 Diisotetradecanoylphosphatidylglycerol ⇌ Glycerol + Isotetradecanoylcardiolipin (B. subtilis)  (cytosol_0)
   Genes: fig|81582.3.peg.2347 or fig|81582.3.peg.1022

194. isopentadecanoyl-cardiolipin synthase
   2 Diisopentadecanoylphosphatidylglycerol ⇌ Glycerol + Isopentadecanoylcardiolipin (B. subtilis)  (cytosol_0)
   Genes: fig|81582.3.peg.2347 or fig|81582.3.peg.1022

195. anteisopentadecanoyl-cardiolipin synthase
   2 Dianteisopentadecanoylphosphatidylglycerol ⇌ Glycerol + Anteisopentadecanoylcardiolipin (B. subtilis)  (cytosol_0)
   Genes: fig|81582.3.peg.1022 or fig|81582.3.peg.2347

196. isohexadecanoyl-cardiolipin synthase
   2 Diisohexadecanoylphosphatidylglycerol ⇌ Glycerol + Isohexadecanoylcardiolipin (B. subtilis)  (cytosol_0)
   Genes: fig|81582.3.peg.1022 or fig|81582.3.peg.2347

197. 13-methyl-tetra-decanoyl-ACP:[acyl-carrier-protein] transferase, EC 2.3.1.0
   CoA + 2 H+ + 13-methyl-tetra-decanoyl-ACP ⇌ fa3coa + ACP  (cytosol_0)
   Genes: fig|81582.3.peg.1637

198. 15-methyl-hexa-decanoyl-ACP:[acyl-carrier-protein] transferase, EC 2.3.1.0
   CoA + 2 H+ + 15-methyl-hexa-decanoyl-ACP ⇌ fa11coa + ACP  (cytosol_0)
   Genes: fig|81582.3.peg.1637

199. isoheptadecanoyl-glycerol-3-phosphate O-acyltransferase, EC 2.3.1.15
   Glycerol-3-phosphate + fa11coa → CoA + 1-isoheptadecanoyl-sn-glycerol 3-phosphate  (cytosol_0)
   Genes: unknown gene